One subsystem of reduced_model_CF_ZeLa_P6_Bio144 (LewisLabUCSD/iCHO3K), a genome-scale metabolic model of an organism or community that the file does not name: 71 reactions and 47 genes.

reaction | equation | compartment | EC | gene rule | PMID
GMP synthase | atp c10h12n5o13p3 + ammonium + xanthosine 5'-phosphate -> amp c10h12n5o7p + 2 proton + diphosphate + gmp c10h12n5o8p | cytosol | - | Gmps | -
Choloyl-CoA:glycine N-choloyltransferase | choloyl-coa(4-) + taurine c2h7no3s <-> coenzyme a + taurocholic acid c26h45no7s | cytosol | 2.3.1.65 | Baat | -
Alpha-Methylacyl Coenzyme A Racemase | (25r)-3alpha,7alpha,12alpha-trihydroxy-5beta-cholestan-26-oyl coenzyme a -> (25s)-3alpha,7alpha,12alpha-trihydroxy-5beta-cholestan-26-oyl coenzyme a | mitochondrion | - | LOC100758278 | -
Acyl Coenzyme A Oxidase | o2 + (25s)-3alpha,7alpha,12alpha-trihydroxy-5beta-cholestan-26-oyl coenzyme a -> hydrogen peroxide + 3alpha,7alpha,12alpha-trihydroxy-5beta-cholest-24-enoyl coenzyme a | mitochondrion | - | Acox3 or Acox1 | -
Propanoyl Coenzyme A C-Acyltransferase | coenzyme a + 3a,7a,12a-trihydroxy-5b-24-oxocholestanoyl coenzyme a -> propanoyl-coa + choloyl-coa(4-) | mitochondrion | - | LOC100754813 or Scp2 or Myo5b | -
RE1834 | h2o + choloyl-coa(4-) <-> coenzyme a + proton + cholate c | mitochondrion | - | LOC100772859 or Acot7 | -
RE2649 | h2o + propanoyl-coa -> coenzyme a + proton + propionate (n-c3:0) | mitochondrion | - | LOC100753522 or Acot7 | -
Cholesterol 24-Hydroxylase | proton + o2 + nicotinamide adenine dinucleotide phosphate - reduced + chsterol c -> h2o + nicotinamide adenine dinucleotide phosphate + 24-hydroxycholesterol | cytosol | - | LOC100769865 | -
24-Hydroxycholesterol 7Alpha-Hydroxylase | proton + o2 + nicotinamide adenine dinucleotide phosphate - reduced + 24-hydroxycholesterol -> h2o + nicotinamide adenine dinucleotide phosphate + 7-alpha,24(s)-dihydroxycholesterol | cytosol | - | LOC100759356 | -
Cholest-5-Ene-3Beta, 7Alpha-Diol 3Beta-Dehydrogenase | nicotinamide adenine dinucleotide + 7-alpha,24(s)-dihydroxycholesterol -> proton + nicotinamide adenine dinucleotide - reduced + 7alpha,24-dihydroxycholest-4-en-3-one | cytosol | - | Hsd3b7 | -
Delta4-3-Oxosteroid 5Beta-Reductase | proton + nicotinamide adenine dinucleotide phosphate - reduced + 7alpha,24-dihydroxycholest-4-en-3-one -> nicotinamide adenine dinucleotide phosphate + 7alpha,24-Dihydroxy-5beta-cholestan-3-one | cytosol | - | Akr1d1 | -
3Alpha-Hydroxysteroid 3-Dehydrogenase (Si-Specific) | proton + nicotinamide adenine dinucleotide phosphate - reduced + 7alpha,24-Dihydroxy-5beta-cholestan-3-one -> nicotinamide adenine dinucleotide phosphate + 5beta-cholestan-3alpha,7alpha,12alpha,24(s)-tetrol | cytosol | - | LOC100770100 | -
3Alpha-Hydroxysteroid 3-Dehydrogenase (Si-Specific) | proton + nicotinamide adenine dinucleotide phosphate - reduced + 7alpha,24-Dihydroxy-5beta-cholestan-3-one -> nicotinamide adenine dinucleotide phosphate + 5beta-cholestane-3alpha,7alpha,24-triol | cytosol | - | LOC100770100 | -
Cholestanetriol 26-Monooxygenase | 5 proton + 3 o2 + 6 reduced + 5beta-cholestan-3alpha,7alpha,12alpha,24(s)-tetrol -> 4 h2o + 6 oxidized + 5beta-cholestan-3alpha,7alpha,12alpha,24(s),27-pentol | mitochondrion | - | LOC100751584 | -
Cholestanetriol 26-Monooxygenase | 5 proton + 3 o2 + 6 reduced + 5beta-cholestan-3alpha,7alpha,12alpha,24(s),27-pentol -> 4 h2o + 6 oxidized + 3alpha,7alpha,12alpha,24-tetrahydroxy-5beta-cholestan-26-al | mitochondrion | - | LOC100751584 | -
Cholestanetriol 26-Monooxygenase | 5 proton + 3 o2 + 6 reduced + 3alpha,7alpha,12alpha,24-tetrahydroxy-5beta-cholestan-26-al -> 4 h2o + 6 oxidized + tetrahca | mitochondrion | - | LOC100751584 | -
GapFill-R08505 | 5 proton [cytosol] + 3 o2 [cytosol] + chsterol c [cytosol] + 6 reduced [cytosol] <-> 4 h2o [mitochondrion] + 6 oxidized [mitochondrion] + 27-hydroxycholesterol [cytosol] | several | - | LOC100751584 | -
RE2625M | 5 proton [cytosol] + 3 o2 [cytosol] + 6 reduced [cytosol] + 5beta-Cholestane-3alpha,7alpha,12alpha,26-tetrol [mitochondrion] <-> 4 h2o [mitochondrion] + 6 oxidized [mitochondrion] + (25R)-3alpha,7alpha,12alpha-trihydroxy-5beta-cholestan-26-al [mitochondrion] | several | - | LOC100751584 | -
RE2626M | 5 proton + 3 o2 + 6 reduced + (25R)-3alpha,7alpha,12alpha-trihydroxy-5beta-cholestan-26-al <-> 4 h2o + 3alpha,7alpha,12alpha-trihydroxy-5beta-cholestanoate + 6 oxidized | mitochondrion | - | LOC100751584 | -
5-beta-cholestane-3-alpha,7-alpha,12-alpha-triol 27-hydroxylase | h2o + nicotinamide adenine dinucleotide phosphate + 3alpha,7alpha,12alpha-trihydroxy-5beta-cholestan-26-al <-> 2 proton + nicotinamide adenine dinucleotide phosphate - reduced + 3alpha,7alpha,12alpha-trihydroxy-5beta-cholestanoate | mitochondrion | 1.14.13.15 | LOC100751584 and Fdx1 and Fdxr | -
Aldehyde Dehydrogenase (NAD+) | 2 proton + nicotinamide adenine dinucleotide - reduced + 3alpha,7alpha,12alpha-trihydroxy-5beta-cholestanoate -> h2o + nicotinamide adenine dinucleotide + (25R)-3alpha,7alpha,12alpha-trihydroxy-5beta-cholestan-26-al | mitochondrion | - | Aldh2 or Aldh1b1 or Aldh7a1 | -
25/26-Hydroxycholesterol 7Alpha-Hydroxylase | proton + o2 + nicotinamide adenine dinucleotide phosphate - reduced + 27-hydroxycholesterol -> h2o + nicotinamide adenine dinucleotide phosphate + 7-alpha,27-dihydroxycholesterol | cytosol | 1.14.13.17 | LOC100754734 | -
Cholest-5-Ene-3Beta, 7Alpha-Diol 3Beta-Dehydrogenase | nicotinamide adenine dinucleotide + 7-alpha,27-dihydroxycholesterol -> proton + nicotinamide adenine dinucleotide - reduced + 7alpha,26-dihydroxycholest-4-en-3-one | cytosol | - | Hsd3b7 | -
7Alpha-Hydroxycholest-4-En-3-One 12Alpha-Hydroxylase | proton + o2 + nicotinamide adenine dinucleotide phosphate - reduced + 7alpha,26-dihydroxycholest-4-en-3-one -> h2o + nicotinamide adenine dinucleotide phosphate + 7alpha,12alpha,26-trihydroxycholest-4-en-3-one | cytosol | - | LOC100770995 | -
Delta4-3-Oxosteroid 5Beta-Reductase | proton + nicotinamide adenine dinucleotide phosphate - reduced + 7alpha,12alpha,26-trihydroxycholest-4-en-3-one -> nicotinamide adenine dinucleotide phosphate + 5beta-cholestan-7alpha,12alpha,27-triol-3-one | cytosol | - | Akr1d1 | -
3Alpha-Hydroxysteroid 3-Dehydrogenase (Si-Specific) | proton + nicotinamide adenine dinucleotide phosphate - reduced + 5beta-cholestan-7alpha,12alpha,27-triol-3-one -> nicotinamide adenine dinucleotide phosphate + 5beta-Cholestane-3alpha,7alpha,12alpha,26-tetrol | cytosol | - | LOC100770100 | -
RE2625 | nicotinamide adenine dinucleotide + 5beta-Cholestane-3alpha,7alpha,12alpha,26-tetrol <-> proton + nicotinamide adenine dinucleotide - reduced + (25R)-3alpha,7alpha,12alpha-trihydroxy-5beta-cholestan-26-al | cytosol | - | - | -
Aldehyde Dehydrogenase (NAD+) | 2 proton + nicotinamide adenine dinucleotide - reduced + 3alpha,7alpha,12alpha-trihydroxy-5beta-cholestanoate <-> h2o + nicotinamide adenine dinucleotide + (25R)-3alpha,7alpha,12alpha-trihydroxy-5beta-cholestan-26-al | cytosol | - | Aldh9a1 or LOC100757371 | -
Delta4-3-Oxosteroid 5Beta-Reductase | proton + nicotinamide adenine dinucleotide phosphate - reduced + 7alpha,26-dihydroxycholest-4-en-3-one -> nicotinamide adenine dinucleotide phosphate + 7alpha,26-dihydroxy-5beta-cholestan-3-one | cytosol | - | Akr1d1 | -
3Alpha-Hydroxysteroid 3-Dehydrogenase (Si-Specific) | proton + nicotinamide adenine dinucleotide phosphate - reduced + 7alpha,26-dihydroxy-5beta-cholestan-3-one -> nicotinamide adenine dinucleotide phosphate + 3alpha,7alpha,26-trihydroxy-5beta-cholestane | cytosol | - | LOC100770100 | -
alcohol dehydrogenase Bile acid biosynthesis EC:1.1.1.1 | nicotinamide adenine dinucleotide + 3alpha,7alpha,26-trihydroxy-5beta-cholestane <-> proton + nicotinamide adenine dinucleotide - reduced + 3alpha,7alpha-dihydroxy-5beta-cholestan-26-al | cytosol | - | LOC100767061 or Adh7 or Adh5 | -
3Alpha, 7Alpha-Dihydroxy-5Beta-Cholestan-26-Al:NAD+ Oxidoreductase Bile Acid Biosynthesis | h2o + nicotinamide adenine dinucleotide + 3alpha,7alpha-dihydroxy-5beta-cholestan-26-al <-> 2 proton + nicotinamide adenine dinucleotide - reduced + 3alpha,7alpha-dihydroxy-5beta-cholestanate | cytosol | - | LOC100757658 or Aldh2 or Aldh1b1 or Aldh9a1 or Aldh7a1 | -
Cholestanetriol 26-Monooxygenase | 5 proton + 3 o2 + 6 reduced + 5beta-cholestane-3alpha,7alpha,24-triol -> 4 h2o + 6 oxidized + 5beta-cholestane-3alpha,7alpha,24,26-tetrol | mitochondrion | - | LOC100751584 | -
Cholestanetriol 26-Monooxygenase | 5 proton + 3 o2 + 6 reduced + 5beta-cholestane-3alpha,7alpha,24,26-tetrol -> 4 h2o + 6 oxidized + 3alpha,7alpha,24-trihydroxy-5beta-cholestan-26-al | mitochondrion | - | LOC100751584 | -
Cholestanetriol 26-Monooxygenase | 5 proton + 3 o2 + 6 reduced + 3alpha,7alpha,24-trihydroxy-5beta-cholestan-26-al -> 4 h2o + 6 oxidized + 3,7,24thca | mitochondrion | - | LOC100751584 | -
Cholate Coenzyme A Ligase | atp c10h12n5o13p3 + coenzyme a + tetrahca -> amp c10h12n5o7p + diphosphate + h2o + 25(r)tetrahca coenzyme a | cytosol | - | Slc27a5 or Slc27a2 | -
Cholate Coenzyme A Ligase | atp c10h12n5o13p3 + proton + coenzyme a + hydroxide ion ho + 3,7,24thca -> amp c10h12n5o7p + diphosphate + h2o + 3,7,24thca coenzyme a | cytosol | - | Slc27a5 or Slc27a2 | -
Alpha-Methylacyl Coenzyme A Racemase | 25(r)tetrahca coenzyme a -> 3alpha,7alpha,12alpha,24-tetrahydroxy-5beta-cholestanoyl-coa | peroxisome | - | LOC100758278 | -
hydroxysteroid (17-beta) dehydrogenase 4 | nicotinamide adenine dinucleotide + 3alpha,7alpha,12alpha,24-tetrahydroxy-5beta-cholestanoyl-coa -> proton + nicotinamide adenine dinucleotide - reduced + 3alpha,7alpha,12alpha-trihydroxy-5beta-24-oxocholestanoyl-coa | peroxisome | - | Hsd17b4 | -
peroxisomal thiolase 2 | coenzyme a + 3alpha,7alpha,12alpha-trihydroxy-5beta-24-oxocholestanoyl-coa -> choloyl-coa(4-) + propanoyl-coa | peroxisome | 2.3.1.176 | Scp2 | -
bile acid Coenzyme A: amino acid N-acyltransferase | taurine c2h7no3s + choloyl-coa(4-) -> coenzyme a + taurocholic acid c26h45no7s | peroxisome | 2.3.1.65 | Baat | -
Propanoyl Coenzyme A:Acetyl Coenzyme A C-Acyltransferase Bile Acid Biosynthesis | 4 proton + chenodeoxycholoyl coenzyme a + propanoyl-coa -> h2o + coenzyme a + 3alpha,7alpha-dihydroxy-5beta-cholestanoyl-coa | peroxisome | - | (Acaa2 and Hadhb) or (Hadhb and LOC100754813) | -
alpha-methylacyl-CoA oxidase | 0.5 o2 + 3alpha,7alpha-dihydroxy-5beta-cholestanoyl-coa -> h2o + 3alpha,7alpha-dihydroxy-5beta-cholest-24-enoyl-coa | peroxisome | - | Acox2 or LOC100758278 | -
3Alpha, 7Alpha, 12Alpha-Trihydroxy-5Beta-Cholest-24-Enoyl Coenzyme A Hydratase | h2o + 3alpha,7alpha-dihydroxy-5beta-cholest-24-enoyl-coa -> 3alpha,7alpha,24-trihydroxy-5beta-cholestanoyl-coa | peroxisome | - | Hsd17b4 | -
Hydroxysteroid (17-Beta) Dehydrogenase 4 | o2 + 2 proton + 2 nicotinamide adenine dinucleotide phosphate - reduced + 3alpha,7alpha,24-trihydroxy-5beta-cholestanoyl-coa -> 3 h2o + 2 nicotinamide adenine dinucleotide phosphate + 3alpha,7alpha-dihydroxy-5beta-cholest-24-enoyl-coa | peroxisome | - | Hsd17b4 | -
hydroxysteroid (17-beta) dehydrogenase 4 | h2o + nicotinamide adenine dinucleotide phosphate + 3alpha,7alpha-dihydroxy-5beta-cholest-24-enoyl-coa -> proton + nicotinamide adenine dinucleotide phosphate - reduced + 3alpha,7alpha-dihydroxy-5beta-24-oxocholestanoyl-coa | peroxisome | - | Hsd17b4 | -
peroxisomal thiolase 2 | coenzyme a + 3alpha,7alpha-dihydroxy-5beta-24-oxocholestanoyl-coa -> chenodeoxycholoyl coenzyme a + propanoyl-coa | peroxisome | - | Scp2 | -
bile acid Coenzyme A: amino acid N-acyltransferase | taurine c2h7no3s + chenodeoxycholoyl coenzyme a <-> coenzyme a + taurochenodeoxycholate | peroxisome | 2.3.1.65 | Baat | -
3Alpha, 7Alpha, 12Alpha-Trihydroxy-5Beta-Cholest-24-Enoyl Coenzyme A Hydratase | nicotinamide adenine dinucleotide + 3alpha,7alpha,24-trihydroxy-5beta-cholestanoyl-coa -> proton + nicotinamide adenine dinucleotide - reduced + 3alpha,7alpha-dihydroxy-24-oxo-5beta-cholestanoyl coenzyme a | peroxisome | - | Hsd17b4 | -
Propanoyl Coenzyme A C-Acyltransferase | coenzyme a + 3alpha,7alpha-dihydroxy-24-oxo-5beta-cholestanoyl coenzyme a -> chenodeoxycholoyl coenzyme a + propanoyl-coa | peroxisome | - | LOC100754813 or Scp2 or Myo5b | -
Alpha-Methylacyl Coenzyme A Racemase | 3alpha,7alpha-dihydroxy-5beta-cholestanoyl-coa <-> 25(s)dhca coenzyme a | peroxisome | - | LOC100758278 | -
3Alpha, 7Alpha, 12Alpha-Trihydroxy-5Beta-Cholestanoyl Coenzyme A 24-Hydroxylase | o2 + 25(s)dhca coenzyme a -> hydrogen peroxide + 3alpha,7alpha-dihydroxy-5beta-cholest-24-enoyl-coa | peroxisome | - | Acox2 | -
Propionyl Coenzyme A C2-Trimethyltridecanoyltransferase | o2 + coenzyme a + 3alpha,7alpha-dihydroxy-5beta-cholestanoyl-coa -> h2o + chenodeoxycholoyl coenzyme a + propanoyl-coa | peroxisome | - | Scp2 | -
Alpha-Methylacyl Coenzyme A Racemase | 3,7,24thca coenzyme a -> 3alpha,7alpha,24-trihydroxy-5beta-cholestanoyl-coa | peroxisome | - | LOC100758278 | -
5-beta-cholestane-3-alpha,7-alpha,12-alpha-triol 27-hydroxylase | nicotinamide adenine dinucleotide phosphate + 5beta-Cholestane-3alpha,7alpha,12alpha,26-tetrol -> proton + nicotinamide adenine dinucleotide phosphate - reduced + 3alpha,7alpha,12alpha-trihydroxy-5beta-cholestan-26-al | mitochondrion | - | LOC100751584 and Fdx1 and Fdxr | -
5-beta-cytochrome P450, family 27, subfamily A, polypeptide 1 | proton + o2 + nicotinamide adenine dinucleotide phosphate - reduced + 3alpha,7alpha-dihydroxy-5beta-cholestane -> h2o + nicotinamide adenine dinucleotide phosphate + 3alpha,7alpha,26-trihydroxy-5beta-cholestane | mitochondrion | 1.14.13.15 | LOC100751584 and Fdx1 and Fdxr | -
5-beta-cytochrome P450, family 27, subfamily A, polypeptide 1 | proton + o2 + nicotinamide adenine dinucleotide phosphate - reduced + 3alpha,7alpha,26-trihydroxy-5beta-cholestane -> 2 h2o + nicotinamide adenine dinucleotide phosphate + 3alpha,7alpha-dihydroxy-5beta-cholestan-26-al | mitochondrion | - | LOC100751584 and Fdx1 and Fdxr | -
RE1807 | h2o + nicotinamide adenine dinucleotide phosphate + 3alpha,7alpha-dihydroxy-5beta-cholestan-26-al <-> 2 proton + nicotinamide adenine dinucleotide phosphate - reduced + 3alpha,7alpha-dihydroxy-5beta-cholestanate | mitochondrion | - | LOC100751584 and Fdx1 and Fdxr | -
RE1796 | nicotinamide adenine dinucleotide + 20-hydroxycholesterol <-> proton + nicotinamide adenine dinucleotide - reduced + 7alpha-hydroxycholest-4-en-3-one | mitochondrion | - | LOC100770922 | -
RE1810 | 2 nicotinamide adenine dinucleotide phosphate + 3alpha,7alpha-dihydroxy-5beta-cholestane <-> 2 proton + 2 nicotinamide adenine dinucleotide phosphate - reduced + 7alpha-hydroxycholest-4-en-3-one | mitochondrion | - | - | -
RE1835 | h2o + chenodeoxycholoyl coenzyme a -> proton + coenzyme a + chenodeoxycholate | cytosol | 3.1.2.27 | Acot6 or LOC100753824 or Baat | -
Formation of 7-Ketolithocholate | proton + o2 + nicotinamide adenine dinucleotide phosphate - reduced + chenodeoxycholate -> 2 h2o + nicotinamide adenine dinucleotide phosphate + 7-ketolithocholate | cytosol | - | Hsd17b10 | -
RE1845 | taurine c2h7no3s + chenodeoxycholoyl coenzyme a <-> coenzyme a + taurochenodeoxycholate | cytosol | 2.3.1.65 | Baat | -
Palmitoyl Coenzyme A Hydrolase | h2o + propanoyl-coa <-> proton + coenzyme a + propionate (n-c3:0) | cytosol | - | LOC100753259 or LOC100753824 or Acot7 or Baat or LOC100756541 or Them5 or Them4 or LOC100772859 or LOC100773433 or LOC118238884 | -
Very-long-chain-fatty-acid-CoA ligase | coenzyme a + atp c10h12n5o13p3 + 3alpha,7alpha-dihydroxy-5beta-cholestanate -> diphosphate + amp c10h12n5o7p + 3alpha,7alpha-dihydroxy-5beta-cholestanoyl-coa | peroxisome | 6.2.1.7 | Slc27a2 | -
Very-long-chain-fatty-acid-CoA ligase | coenzyme a + atp c10h12n5o13p3 + 3alpha,7alpha,12alpha-trihydroxy-5beta-cholestanoate -> diphosphate + amp c10h12n5o7p + 3alpha,7alpha,12alpha-trihydroxy-5beta-cholestanoyl-coa | peroxisome | 6.2.1.7 | Slc27a2 | -
alpha-methylacyl-CoA racemase | 3alpha,7alpha,12alpha-trihydroxy-5beta-cholestanoyl-coa -> 3alpha,7alpha,12alpha-trihydroxy-5beta-cholestanoyl-coa(s) | peroxisome | - | LOC100758278 | -
acyl-Coenzyme A oxidase 2, branched chain | o2 + flavin adenine dinucleotide reduced + 3alpha,7alpha,12alpha-trihydroxy-5beta-cholestanoyl-coa(s) -> 2 h2o + flavin adenine dinucleotide oxidized + 3alpha,7alpha,12alpha-trihydroxy-5beta-cholest-24-enoyl-coa | peroxisome | - | Acox2 | -
(24R,25R)-3alpha,7alpha,12alpha,24-tetrahydroxy-5beta-cholestanoyl- CoA hydro-lyase | h2o + 3alpha,7alpha,12alpha-trihydroxy-5beta-cholest-24-enoyl-coa -> 3alpha,7alpha,12alpha,24-tetrahydroxy-5beta-cholestanoyl-coa | peroxisome | - | Hsd17b4 | -
hydroxysteroid (17-beta) dehydrogenase 4 | h2o + nicotinamide adenine dinucleotide phosphate + 3alpha,7alpha,12alpha-trihydroxy-5beta-cholest-24-enoyl-coa -> proton + nicotinamide adenine dinucleotide phosphate - reduced + 3alpha,7alpha,12alpha-trihydroxy-5beta-24-oxocholestanoyl-coa | peroxisome | - | Hsd17b4 | -
acyl-Coenzyme A dehydrogenase family, member 9 Bile acid biosynthesis EC:1.3.3.6 | o2 + 3alpha,7alpha,12alpha-trihydroxy-5beta-cholestanoyl-coa -> hydrogen peroxide + 3alpha,7alpha,12alpha-trihydroxy-5beta-cholest-24-enoyl-coa | peroxisome | - | Acad9 | -

Genes: Gmps, Baat, Hsd17b4, Hsd17b10, Acox2, LOC100758278, Acox3, Acox1, LOC100754813, Scp2, Myo5b, LOC100769865, LOC100759356, Hsd3b7, Akr1d1, LOC100770100, LOC100751584, Slc27a5, Slc27a2, LOC100770995, Fdx1, Fdxr, LOC100757658, Aldh2, Aldh1b1, Aldh9a1, Aldh7a1, Acaa2, Hadhb, Acad9, LOC100767061, Adh7, Adh5, LOC100770922, LOC100754734, LOC100772859, Acot7, Acot6, LOC100753824, LOC100753259, LOC100756541, Them5, Them4, LOC100773433, LOC118238884, LOC100753522, LOC100757371

Subsystem: BILE ACID SYNTHESIS